# Cardiolipin Biosynthesis CL(16:1(9Z)/18:0/20:2(11Z,14Z)/18:0) (SMP0209927)

Organism: Homo sapiens
Category: Metabolic

## Description
Cardiolipin (CL) is an important component of the inner mitochondrial membrane where it constitutes about 20% of the total lipid composition. It is essential for the optimal function of numerous enzymes that are involved in mitochondrial energy metabolism (Wikipedia). Cardiolipin biosynthesis occurs mainly in the mitochondria, but there also exists an alternative synthesis route for CDP-diacylglycerol that takes place in the endoplasmic reticulum. This second route may supplement this pathway. All membrane-localized enzymes are coloured dark green in the image. First, dihydroxyacetone phosphate (or glycerone phosphate) from glycolysis is used by the cytosolic enzyme glycerol-3-phosphate dehydrogenase [NAD(+)] to synthesize sn-glycerol 3-phosphate. Second, the mitochondrial outer membrane enzyme glycerol-3-phosphate acyltransferase esterifies an acyl-group to the sn-1 position of sn-glycerol 3-phosphate to form 1-acyl-sn-glycerol 3-phosphate (lysophosphatidic acid or LPA). Third, the enzyme 1-acyl-sn-glycerol-3-phosphate acyltransferase converts LPA into phosphatidic acid (PA or 1,2-diacyl-sn-glycerol 3-phosphate) by esterifying an acyl-group to the sn-2 position of the glycerol backbone. PA is then transferred to the inner mitochondrial membrane to continue cardiolipin synthesis. Fourth, magnesium-dependent phosphatidate cytidylyltransferase catalyzes the conversion of PA into CDP-diacylglycerol. Fifth, CDP-diacylglycerol--glycerol-3-phosphate 3-phosphatidyltransferase synthesizes phosphatidylglycerophosphate (PGP). Sixth, phosphatidylglycerophosphatase and protein-tyrosine phosphatase dephosphorylates PGP to form phosphatidylglycerol (PG). Last, cardiolipin synthase catalyzes the synthesis of cardiolipin by transferring a phosphatidyl group from a second CDP-diacylglycerol to PG. It requires a divalent metal cation cofactor.

## References
PMID 16678169, PMID 21173190, PMID 22409430, PMID 16460752, PMID 24549054, PMID 7772607, PMID 14702039, PMID 17974005